One subsystem of AGORA2 Acinetobacter baumannii AB 2007 16 25 01 7, a genome-scale metabolic model of Acinetobacter baumannii AB 2007 16 25 01 7, version 2.01: 25 reactions and 32 genes.

1. trans-4-Hydroxy-L-proline 2-epimerase, EC 5.1.1.8
   trans-4-hydroxy-L-proline <-> cis-4-Hydroxy-D-proline  (cytosol)
   Genes: B749_RS0110510

2. cis-4-Hydroxy-D-proline:oxygen oxidoreductase (deaminating), EC 1.4.3.3
   cis-4-Hydroxy-D-proline + O2 -> 1-Pyrroline-4-hydroxy-2-carboxylate + Hydrogen peroxide + H+  (cytosol)
   Genes: B749_RS0110515

3. 1-Pyrroline-4-hydroxy-2-carboxylate aminohydrolase (decyclizing), EC 3.5.4.22
   1-Pyrroline-4-hydroxy-2-carboxylate + H2O + H+ <-> 2,5-Dioxopentanoate + Ammonium  (cytosol)
   Genes: B749_RS0110495

4. 5-deoxyadenosine nuclosidase
   5-Deoxyadenosine + H2O -> 5-deoxyribose + Adenine  (cytosol)

5. acetylglutamate kinase, EC 2.7.2.8
   N-acetyl-L-glutamate(2-) + ATP -> N-acetyl-L-gamma-glutamyl phosphate(3-) + ADP  (cytosol)
   Genes: 1221253.3.2003_19_1.peg

6. acetylornithine transaminase, EC 2.6.1.11
   N(2)-acetyl-L-ornithine + 2-Oxoglutarate <-> 2-acetamido-5-oxopentanoate + L-glutamate  (cytosol)
   Genes: 1221253.3.3657_7.peg

7. glutamate 5-kinase, EC 2.7.2.11
   ATP + L-glutamate -> ADP + L-Glutamate 5-phosphate  (cytosol)
   Genes: 1221253.3.692.peg

8. Glutamate-5-semialdehyde dehydrogenase, reversible, EC 1.2.1.41
   L-Glutamate 5-phosphate + H+ + NADPH <-> L-Glutamate 5-semialdehyde + NADP+ + phosphate  (cytosol)
   Genes: 1221253.3.1116.peg

9. Adenosylmethionine Decarboxylase, EC 4.1.1.50
   S-Adenosyl-L-methionine + H+ -> S-Adenosylmethioninamine + CO2  (cytosol)

10. allophanate hydrolase, EC 3.5.1.54
   Allophanate + H2O + 3 H+ -> 2 CO2 + 2 Ammonium  (cytosol)
   Genes: B749_RS0104745 or (B749_RS0113100 and B749_RS0113100)

11. Arginine deiminase, EC 3.5.3.6
   L-arginine + H2O -> L-citrulline + Ammonium  (cytosol)

12. Arginine succinyltransferase, EC 2.3.1.109
   L-arginine + Succinyl-CoA -> CoA + H+ + N2-Succinyl-L-arginine  (cytosol)
   Genes: B749_RS0116045 or B749_RS0114405

13. Succinylarginine dihydrolase, EC 2.6.1.69
   2 H2O + 2 H+ + N2-Succinyl-L-arginine -> CO2 + 2 Ammonium + N2-Succinyl-L-ornithine  (cytosol)
   Genes: B749_RS0116055

14. Carbamate kinase, EC 2.7.2.2
   ATP + CO2 + Ammonium <-> ADP + Carbamoyl phosphate + 2 H+  (cytosol)

15. L-Erythro-4-Hydroxyglutamate:2-Oxoglutarate Aminotransferase, EC 2.6.1.1
   2-Oxoglutarate + erythro-4-hydroxy-L-glutamate(1-) -> 4-hydroxy-2-oxoglutarate(2-) + L-glutamate  (cytosol)
   Genes: B749_RS0103515 or B749_RS19430 or B749_RS0113980 or B749_RS0111705 or B749_RS0112935 or B749_RS0100320

16. 2-dehydro-3-deoxy-phosphogluconate aldolase, EC 4.1.2.14
   4-hydroxy-2-oxoglutarate(2-) <-> glyoxylate + Pyruvate  (cytosol)
   Genes: B749_RS0105755 and B749_RS0105755

17. methylthioadenosine nucleosidase, EC 3.2.2.16
   5-Methylthioadenosine + H2O -> 5-Methylthio-D-ribose + Adenine  (cytosol)
   Genes: B749_RS0110410 and B749_RS0110410

18. ornithine transaminase, EC 2.6.1.13
   2-Oxoglutarate + Ornithine -> L-Glutamate 5-semialdehyde + L-glutamate  (cytosol)

19. L-ProlineNADP+ 5-oxidoreductase, EC 1.5.1.2
   NADP+ + L-proline <-> 1-Pyrroline-5-carboxylate + 2 H+ + NADPH  (cytosol)
   Genes: B749_RS0107875 or B749_RS0105430

20. L-ProlineNAD+ 5-Oxidoreductase, EC 1.5.1.2, 1.5.99.8
   NAD+ + L-proline -> 1-Pyrroline-5-carboxylate + 2 H+ + NADH  (cytosol)
   Genes: B749_RS0105430 or B749_RS0107875

21. Proline Dehydrogenase, EC 1.5.-.-, 1.5.99.8
   FAD + L-proline -> 1-Pyrroline-5-carboxylate + FADH2 + H+  (cytosol)
   Genes: B749_RS0113635

22. Proline dehydrogenase (trans-4-Hydroxy-L-proline), EC 1.5.99.8
   trans-4-hydroxy-L-proline + FAD <-> L-1-Pyrroline-3-hydroxy-5-carboxylate + FADH2 + H+  (cytosol)
   Genes: B749_RS0113635

23. Succinylglutamic semialdehyde dehydrogenase, EC 1.2.1.71
   H2O + NAD+ + N2-Succinyl-L-glutamate 5-semialdehyde -> 2 H+ + NADH + N2-Succinyl-L-glutamate  (cytosol)
   Genes: B749_RS0116050

24. Succinylglutamate desuccinylase, EC 3.5.1.96
   H2O + N2-Succinyl-L-glutamate -> L-glutamate + Succinate  (cytosol)
   Genes: B749_RS0116060

25. urease, EC 3.5.1.5
   H2O + 2 H+ + Urea -> CO2 + 2 Ammonium  (cytosol)
   Genes: (B749_RS0102015 and B749_RS0102025 and B749_RS0102020) or (B749_RS0102010 and B749_RS0102035 and B749_RS0102030 and B749_RS0102040)

Genes: B749_RS0110495, B749_RS0110510, B749_RS0110515, 1221253.3.2003_19_1.peg, 1221253.3.3657_7.peg, B749_RS0104745, B749_RS0113100, B749_RS0116045, B749_RS0114405, B749_RS0105755, B749_RS0103515, B749_RS19430, B749_RS0113980, B749_RS0111705, B749_RS0112935, B749_RS0100320, 1221253.3.1116.peg, 1221253.3.692.peg, B749_RS0110410, B749_RS0107875, B749_RS0105430, B749_RS0113635, B749_RS0116055, B749_RS0116060, B749_RS0116050, B749_RS0102015, B749_RS0102025, B749_RS0102020, B749_RS0102010, B749_RS0102035, B749_RS0102030, B749_RS0102040

Subsystem: Arginine and proline metabolism